One subsystem of iRC1080-Chapman3 (JamesOrr270/computational_approaches_to_biology), a genome-scale metabolic model of an organism or community that the file does not name: 16 reactions and 12 genes.

1. beta-carotene 15,15'-monooxygenase, EC 1.13.11.63, 1.14.99.36
   beta-Carotene + O2 → 2 all-trans-Retinal  (chloroplast)
   Genes: CRv4_Au5.s2.g8283.t1

2. bathorhodopsin isomerase (spontaneous)
   Bathorhodopsin → Lumirhodopsin  (eyespot)
   Genes: CRv4_Au5.s1.g1022.t1 or CRv4_Au5.s1.g1022.t2 or CRv4_Au5.s14.g5284.t1 or CRv4_Au5.s14.g5285.t1 or CRv4_Au5.s2.g8288.t1 or CRv4_Au5.s2.g8507.t1 or CRv4_Au5.s18.g7949.t1

3. lumirhodopsin isomerase (spontaneous)
   Lumirhodopsin → Metarhodopsin  (eyespot)
   Genes: CRv4_Au5.s1.g1022.t1 or CRv4_Au5.s1.g1022.t2 or CRv4_Au5.s14.g5284.t1 or CRv4_Au5.s14.g5285.t1 or CRv4_Au5.s2.g8288.t1 or CRv4_Au5.s2.g8507.t1 or CRv4_Au5.s18.g7949.t1

4. metarhodopsin hydrolase (spontaneous)
   H2O + Metarhodopsin → 2 H+ + all-trans-Retinal  (eyespot)
   Genes: CRv4_Au5.s1.g1022.t1 or CRv4_Au5.s1.g1022.t2 or CRv4_Au5.s14.g5284.t1 or CRv4_Au5.s14.g5285.t1 or CRv4_Au5.s2.g8288.t1 or CRv4_Au5.s2.g8507.t1 or CRv4_Au5.s18.g7949.t1

5. retinol:NAD oxidoreductase, EC 1.1.1.1, 1.1.1.105
   H+ + Nicotinamide adenine dinucleotide - reduced + all-trans-Retinal ⇌ Nicotinamide adenine dinucleotide + all-trans-Retinol  (eyespot)

6. acetyl-CoA:retinol O-acyltransferase
   Acetyl-CoA + all-trans-Retinol → Coenzyme A + all-trans-Retinyl acetate  (eyespot)
   Genes: CRv4_Au5.s1.g1886.t1 or CRv4_Au5.s12.g4218.t1 or CRv4_Au5.s3.g11242.t1

7. all-trans-retinyl ester isomerohydrolase (acetate-utilizing)
   H2O + all-trans-Retinyl acetate → Acetate + H+ + 11-cis-Retinol  (eyespot)
   Genes: CRv4_Au5.s2.g8283.t1

8. 11-cis-retinol:NAD oxidoreductase, EC 1.1.1.315
   Nicotinamide adenine dinucleotide + 11-cis-Retinol ⇌ H+ + Nicotinamide adenine dinucleotide - reduced + 11-cis-Retinal  (eyespot)

9. 11-cis-retinol: NADP oxidoreductase, EC 1.1.1.-
   Nicotinamide adenine dinucleotide phosphate + 11-cis-Retinol ⇌ H+ + Nicotinamide adenine dinucleotide phosphate - reduced + 11-cis-Retinal  (eyespot)

10. rhodopsin retinyltransferase (spontaneous)
   2 H+ + 11-cis-Retinal → H2O + Rhodopsin  (eyespot)
   Genes: CRv4_Au5.s1.g1022.t1 or CRv4_Au5.s1.g1022.t2 or CRv4_Au5.s14.g5284.t1 or CRv4_Au5.s14.g5285.t1 or CRv4_Au5.s2.g8288.t1 or CRv4_Au5.s2.g8507.t1 or CRv4_Au5.s18.g7949.t1

11. rhodopsin photoisomerase (spontaneous, light-requiring)
   1.6 photon (451 to 526 nm, blue/green) + Rhodopsin → Bathorhodopsin  (eyespot)
   Genes: CRv4_Au5.s1.g1022.t1 or CRv4_Au5.s1.g1022.t2 or CRv4_Au5.s14.g5284.t1 or CRv4_Au5.s14.g5285.t1 or CRv4_Au5.s2.g8288.t1 or CRv4_Au5.s2.g8507.t1 or CRv4_Au5.s18.g7949.t1

12. palmitoyl-CoA:retinol O-acyltransferase (cis-retinol), EC 2.3.1.76
   Palmitoyl-CoA (n-C16:0CoA) + 11-cis-Retinol → Coenzyme A + 11-cis-Retinyl palmitate  (eyespot)
   Genes: CRv4_Au5.s1.g1886.t1 or CRv4_Au5.s12.g4218.t1 or CRv4_Au5.s3.g11242.t1

13. retinol saturase
   H+ + Nicotinamide adenine dinucleotide phosphate - reduced + all-trans-Retinol → all-trans-13,14-Dihydroretinol + Nicotinamide adenine dinucleotide phosphate  (eyespot)
   Genes: CRv4_Au5.s16.g6551.t1

14. retinol: NADP oxidoreductase, EC 1.1.1.-, 1.1.1.300
   H+ + Nicotinamide adenine dinucleotide phosphate - reduced + all-trans-Retinal ⇌ Nicotinamide adenine dinucleotide phosphate + all-trans-Retinol  (eyespot)

15. palmitoyl-CoA:retinol O-acyltransferase (trans-retinol), EC 2.3.1.76
   Palmitoyl-CoA (n-C16:0CoA) + all-trans-Retinol → Coenzyme A + all-trans-Retinyl palmitate  (eyespot)
   Genes: CRv4_Au5.s1.g1886.t1 or CRv4_Au5.s12.g4218.t1 or CRv4_Au5.s3.g11242.t1

16. all-trans-retinyl ester isomerohydrolase (palmitate-utilizing)
   H2O + all-trans-Retinyl palmitate → H+ + Hexadecanoate (n-C16:0) + 11-cis-Retinol  (eyespot)
   Genes: CRv4_Au5.s2.g8283.t1

Subsystem: Retinol metabolism